One subsystem of Model exported by TranSyT software (merlin-sysbio/kb_transyt), a genome-scale metabolic model of Escherichia coli str. K-12 substr. MG1655: 1584 reactions and 575 genes (part 7 of 7).
The model file names no subsystems; reactions are grouped by the subsystem or pathway that their identifiers have in BiGG, VMH, KEGG or MetaCyc, so a group may be only a fragment of its pathway.

reaction | equation | compartment | EC | gene rule | PMID
TI0000019 | S-Adenosyl-homocysteine [internal] -> S-Adenosyl-homocysteine [external] | several | - | yedA [b1959] or ychE [b1242] | -
TR2000019 | S-Adenosyl-homocysteine [internal] + H+ [external] <-> H+ [internal] + S-Adenosyl-homocysteine [external] | several | - | yahN [b0328] | -
TO1000019 | S-Adenosyl-homocysteine [external] + H+ [external] -> H+ [internal] + S-Adenosyl-homocysteine [internal] | several | - | cyuP [b3110] or yqeG [b2845] or yhjV [b3539] or ybaT [b0486] | -
TI2000019 | S-Adenosyl-homocysteine [internal] + H+ [external] -> H+ [internal] + S-Adenosyl-homocysteine [external] | several | - | rhtC [b3823] | -
TI1000221 | D-Lactate [internal] + H+ [internal] -> H+ [external] + D-Lactate [external] | several | - | lldP [b3603] or glcA [b2975] | -
TR0000221 | D-Lactate [internal] <-> D-Lactate [external] | several | - | ompF [b0929] or phoE [b0241] or ompC [b2215] | -
TO1000221 | H+ [external] + D-Lactate [external] -> D-Lactate [internal] + H+ [internal] | several | - | lldP [b3603] or glcA [b2975] | -
TI0000221 | D-Lactate [internal] -> D-Lactate [external] | several | - | ompF [b0929] | -
TR0004100 | Ag [internal] <-> Ag [external] | several | - | ybhM [b0787] or hscA [b2526] or pppA [b2972] or ompF [b0929] or phoE [b0241] or ompC [b2215] or dnaK [b0014] or yccA [b0970] | -
TO0004100 | Ag [external] -> Ag [internal] | several | - | mscL [b3291] or ompF [b0929] or yicG [b3646] or lamB [b4036] or yadS [b0157] | -
TI9900000 | H+ [internal] + Ag [internal] -> H+ [internal] + Ag [external] | several | - | cusF [b0573] and cusA [b0575] and cusB [b0574] | -
TI3000013 | ATP [internal] + H2O [internal] + Ag [internal] -> H+ [internal] + Phosphate [internal] + ADP [internal] + Ag [external] | several | - | ybbP [b0496] and ybbA [b0495] | -
TI0004100 | Ag [internal] -> Ag [external] | several | - | mscL [b3291] or mscS [b2924] or ompF [b0929] or mscM [b4159] or mscK [b0465] | -
TI2004100 | Ag [internal] + H+ [external] -> H+ [internal] + Ag [external] | several | - | cusA [b0575] | -
TI0000073 | Urea [internal] -> Urea [external] | several | - | ompF [b0929] | -
TR0000073 | Urea [external] <-> Urea [internal] | several | - | glpF [b3927] or ompF [b0929] or phoE [b0241] or ompC [b2215] | -
TI2000024 | 2-Oxoglutarate [internal] + H+ [external] -> H+ [internal] + 2-Oxoglutarate [external] | several | - | ybhI [b0770] | -
TO1000024 | 2-Oxoglutarate [external] + H+ [external] -> H+ [internal] + 2-Oxoglutarate [internal] | several | - | kgtP [b2587] | -
TI1100024 | 2-Oxoglutarate [internal] + Na+ [internal] -> 2-Oxoglutarate [external] + Na+ [external] | several | - | kgtP [b2587] | -
TI1000024 | H+ [internal] + 2-Oxoglutarate [internal] -> 2-Oxoglutarate [external] + H+ [external] | several | - | kgtP [b2587] | -
TI2000027 | D-Glucose [internal] + H+ [external] -> D-Glucose [external] + H+ [internal] | several | - | setA [b0070] or setC [b3659] or setB [b2170] | -
TZ4900024 | D-Glucose [external] + Phosphoenolpyruvate [internal] -> Pyruvate [internal] + Glucose-1-phosphate [internal] | several | - | (manX [b1817] and manY [b1818] and manZ [b1819] and ptsH [b2415] and ptsI [b2416]) or (glvB [b3682] and ptsH [b2415] and ptsI [b2416]) or (malX [b1621] and ptsH [b2415] and ptsI [b2416]) or (glvC [b3683] and ptsH [b2415] and ptsI [b2416]) or (ptsG [b1101] and ptsH [b2415] and ptsI [b2416]) | -
TZ4900019 | D-Glucose [external] + Phosphoenolpyruvate [internal] -> Pyruvate [internal] + D-glucose-6-phosphate [internal] | several | - | (manX [b1817] and manY [b1818] and manZ [b1819] and ptsH [b2415] and ptsI [b2416]) or (glvB [b3682] and ptsH [b2415] and ptsI [b2416]) or (malX [b1621] and ptsH [b2415] and ptsI [b2416]) or (bglF [b3722] and ptsH [b2415] and ptsI [b2416]) or (glvC [b3683] and ptsH [b2415] and ptsI [b2416]) or (ptsG [b1101] and ptsH [b2415] and ptsI [b2416]) | -
TO1000027 | D-Glucose [external] + H+ [external] -> H+ [internal] + D-Glucose [internal] | several | - | xylE [b4031] or galP [b2943] or araE [b2841] or yihP [b3877] | -
TO3000160 | D-Glucose [external] + ATP [internal] + H2O [internal] -> H+ [internal] + D-Glucose [internal] + Phosphate [internal] + ADP [internal] | several | - | (xylF [b3566] and xylG [b3567] and xylH [b3568]) or (mglB [b2150] and mglC [b2148] and mglA [b2149]) or (ytfT [b4230] and ytfR [b4485] and yjfF [b4231] and ytfQ [b4227]) or (yphE [b2547] and yphF [b2548] and yphD [b2546]) or (rbsA [b3749] and rbsC [b3750] and rbsB [b3751]) | -
TO1100027 | D-Glucose [external] + Na+ [external] -> D-Glucose [internal] + Na+ [internal] | several | - | xylE [b4031] or galP [b2943] or yihP [b3877] or yidK [b3679] | -
TR1900026 | Orotate [external] + 2 H+ [external] <-> 2 H+ [internal] + Orotate [internal] | several | - | dctA [b3528] | -
TI0000247 | Orotate [internal] -> Orotate [external] | several | - | ompF [b0929] | -
TO1100247 | Na+ [external] + Orotate [external] -> Na+ [internal] + Orotate [internal] | several | - | dctA [b3528] | -
TR0000247 | Orotate [internal] <-> Orotate [external] | several | - | ompF [b0929] or phoE [b0241] or ompC [b2215] | -
TO1000247 | Orotate [external] + H+ [external] -> H+ [internal] + Orotate [internal] | several | - | dctA [b3528] | -
TI0014659 | L-Galactonate [internal] -> L-Galactonate [external] | several | - | ompF [b0929] | -
TR0014659 | L-Galactonate [internal] <-> L-Galactonate [external] | several | - | ompF [b0929] or phoE [b0241] or ompC [b2215] | -
TO1014659 | L-Galactonate [external] + H+ [external] -> H+ [internal] + L-Galactonate [internal] | several | - | lgoT [b4356] or ygbN [b2740] | -
TI0001376 | Cellotetraose [internal] -> Cellotetraose [external] | several | - | yjbH [b4029] or yghQ [b2983] or gfcD [b0984] | -
TO0001376 | Cellotetraose [external] -> Cellotetraose [internal] | several | - | nanC [b4311] | -
TO3000324 | ATP [internal] + Glycolaldehyde [external] + H2O [internal] -> H+ [internal] + Phosphate [internal] + ADP [internal] + Glycolaldehyde [internal] | several | - | (ytfT [b4230] and ytfR [b4485] and yjfF [b4231] and ytfQ [b4227]) or (yphE [b2547] and yphF [b2548] and yphD [b2546]) | -
TI0000229 | Glycolaldehyde [internal] -> Glycolaldehyde [external] | several | - | ompF [b0929] | -
TO1100229 | Glycolaldehyde [external] + Na+ [external] -> Na+ [internal] + Glycolaldehyde [internal] | several | - | yihP [b3877] or yidK [b3679] | -
TR0000229 | Glycolaldehyde [internal] <-> Glycolaldehyde [external] | several | - | ompF [b0929] or phoE [b0241] or ompC [b2215] | -
TO1000229 | Glycolaldehyde [external] + H+ [external] -> H+ [internal] + Glycolaldehyde [internal] | several | - | yihP [b3877] | -
TO1000342 | H+ [external] + N-Acetylornithine [external] -> N-Acetylornithine [internal] + H+ [internal] | several | - | cyuP [b3110] or yqeG [b2845] or yhjV [b3539] or ybaT [b0486] | -
TI0000342 | N-Acetylornithine [internal] -> N-Acetylornithine [external] | several | - | yedA [b1959] or ychE [b1242] | -
TR2000342 | N-Acetylornithine [internal] + H+ [external] <-> H+ [internal] + N-Acetylornithine [external] | several | - | yahN [b0328] | -
TI2000342 | N-Acetylornithine [internal] + H+ [external] -> H+ [internal] + N-Acetylornithine [external] | several | - | rhtC [b3823] | -
TO1000346 | H+ [external] + L-Aspartate4-semialdehyde [external] -> H+ [internal] + L-Aspartate4-semialdehyde [internal] | several | - | cyuP [b3110] or yqeG [b2845] or yhjV [b3539] or ybaT [b0486] | -
TI0000346 | L-Aspartate4-semialdehyde [internal] -> L-Aspartate4-semialdehyde [external] | several | - | yedA [b1959] or ychE [b1242] | -
TR2000346 | L-Aspartate4-semialdehyde [internal] + H+ [external] <-> H+ [internal] + L-Aspartate4-semialdehyde [external] | several | - | yahN [b0328] | -
TI2000346 | L-Aspartate4-semialdehyde [internal] + H+ [external] -> H+ [internal] + L-Aspartate4-semialdehyde [external] | several | - | rhtC [b3823] | -
TO1000343 | H+ [external] + N-Carbamoyl-L-aspartate [external] -> H+ [internal] + N-Carbamoyl-L-aspartate [internal] | several | - | cyuP [b3110] or yqeG [b2845] or yhjV [b3539] or ybaT [b0486] | -
TI0000343 | N-Carbamoyl-L-aspartate [internal] -> N-Carbamoyl-L-aspartate [external] | several | - | yedA [b1959] or ompF [b0929] or lysO [b0874] or ychE [b1242] | -
TR0000343 | N-Carbamoyl-L-aspartate [internal] <-> N-Carbamoyl-L-aspartate [external] | several | - | ompF [b0929] or phoE [b0241] or ompC [b2215] | -
TR2000343 | H+ [external] + N-Carbamoyl-L-aspartate [internal] <-> H+ [internal] + N-Carbamoyl-L-aspartate [external] | several | - | yahN [b0328] | -
TI2000343 | N-Carbamoyl-L-aspartate [internal] + H+ [external] -> H+ [internal] + N-Carbamoyl-L-aspartate [external] | several | - | rhtC [b3823] | -
TI0000794 | TRHL [internal] -> TRHL [external] | several | - | ompF [b0929] | -
TZ4900003 | TRHL [external] + Phosphoenolpyruvate [internal] -> Pyruvate [internal] + Trehalose 6-phosphate [internal] | several | - | (manX [b1817] and manY [b1818] and manZ [b1819] and ptsH [b2415] and ptsI [b2416]) or (treB [b4240] and ptsH [b2415] and ptsI [b2416]) or (ptsG [b1101] and ptsH [b2415] and ptsI [b2416]) | -
TR0000794 | TRHL [internal] <-> TRHL [external] | several | - | ompF [b0929] or phoE [b0241] or ompC [b2215] | -
TO0000794 | TRHL [external] -> TRHL [internal] | several | - | nanC [b4311] | -
TO3000950 | Decanoate [external] + ATP [internal] + H2O [internal] -> H+ [internal] + Decanoate [internal] + Phosphate [internal] + ADP [internal] | several | - | msbA [b0914] | -
TI0001107 | Decanoate [internal] -> Decanoate [external] | several | - | ompF [b0929] | -
TZ5900016 | Decanoate [external] + ATP [internal] + CoA [internal] -> H+ [internal] + AMP [internal] + PPi [internal] + Decanoyl-CoA [internal] | several | - | fadD [b1805] or fadK [b1701] or aas [b2836] or caiC [b0037] | -
TR0001107 | Decanoate [internal] <-> Decanoate [external] | several | - | ompF [b0929] or phoE [b0241] or ompC [b2215] | -
TI2001107 | Decanoate [internal] + H+ [external] -> Decanoate [external] + H+ [internal] | several | - | (cusC [b0572] and acrB [b0462] and acrE [b3265]) or emrY [b2367] or emrB [b2686] | -
TI3000568 | Decanoate [internal] + ATP [internal] + H2O [internal] -> Decanoate [external] + H+ [internal] + ADP [internal] + Phosphate [internal] | several | - | msbA [b0914] or yddA [b1496] | -
TO0003032 | Novobiocin [external] -> Novobiocin [internal] | several | - | lamB [b4036] | -
TZ9900011 | H+ [internal] + Novobiocin [internal] -> H+ [internal] + Novobiocin [external] | several | - | mdtB [b2075] and mdtC [b2076] | -
TO3001486 | ATP [internal] + H2O [internal] + Novobiocin [external] -> H+ [internal] + ADP [internal] + Phosphate [internal] + Novobiocin [internal] | several | - | msbA [b0914] | -
TI2003032 | H+ [external] + Novobiocin [internal] -> H+ [internal] + Novobiocin [external] | several | - | (acrA [b0463] and cusC [b0572] and acrB [b0462]) or (mdtA [b2074] and mdtB [b2075] and mdtC [b2076] and cusC [b0572]) or (acrA [b0463] and acrF [b3266]) or hsrA [b3754] or mdtD [b2077] | -
TR0003032 | Novobiocin [external] <-> Novobiocin [internal] | several | - | ompF [b0929] or ompC [b2215] | -
TI3000720 | ATP [internal] + H2O [internal] + Novobiocin [internal] -> H+ [internal] + Phosphate [internal] + ADP [internal] + Novobiocin [external] | several | - | msbA [b0914] | -
TZ5900021 | ATP [internal] + CoA [internal] + Palmitate [external] -> H+ [internal] + Palmitoyl-CoA [internal] + AMP [internal] + PPi [internal] | several | - | fadD [b1805] or fadK [b1701] or aas [b2836] or caiC [b0037] | -
TO1100239 | H2S [external] + Na+ [external] -> Na+ [internal] + H2S [internal] | several | - | yfbS [b2292] | -
TI0000239 | H2S [internal] -> H2S [external] | several | - | mscL [b3291] or mscS [b2924] or ompF [b0929] or mscM [b4159] or mscK [b0465] | -
TR0000239 | H2S [internal] <-> H2S [external] | several | - | hscA [b2526] or ompA [b0957] or yneE [b1520] or ompF [b0929] or phoE [b0241] or ompC [b2215] or dnaK [b0014] | -
TO0000239 | H2S [external] -> H2S [internal] | several | - | mscL [b3291] or ompF [b0929] or phoE [b0241] or ompC [b2215] or yicG [b3646] or lamB [b4036] or nanC [b4311] or yadS [b0157] | -
TZ2900103 | 2 H2S [internal] + H+ [external] -> H+ [internal] + 2 H2S [external] | several | - | clcA [b0155] | -
TO1000239 | H2S [external] + H+ [external] -> H+ [internal] + H2S [internal] | several | - | yfbS [b2292] | -
TO3000925 | ATP [internal] + Myristic acid [external] + H2O [internal] -> H+ [internal] + Phosphate [internal] + ADP [internal] + Myristic acid [internal] | several | - | msbA [b0914] | -
TI2003847 | Myristic acid [internal] + H+ [external] -> H+ [internal] + Myristic acid [external] | several | - | (cusC [b0572] and acrB [b0462] and acrE [b3265]) or emrY [b2367] or emrB [b2686] | -
TZ5900012 | ATP [internal] + Myristic acid [external] + CoA [internal] -> H+ [internal] + AMP [internal] + PPi [internal] + Myristoyl-CoA [internal] | several | - | fadD [b1805] or fadK [b1701] or aas [b2836] or caiC [b0037] | -
TO0003847 | Myristic acid [external] -> Myristic acid [internal] | several | - | fadL [b2344] | -
TI3000543 | ATP [internal] + Myristic acid [internal] + H2O [internal] -> H+ [internal] + Myristic acid [external] + Phosphate [internal] + ADP [internal] | several | - | msbA [b0914] or yddA [b1496] | -
TO1100246 | Inosine [external] + Na+ [external] -> Inosine [internal] + Na+ [internal] | several | - | nupX [b2161] | -
TR1100246 | Inosine [external] + Na+ [external] <-> Inosine [internal] + Na+ [internal] | several | - | nupC [b2393] | -
TI0000246 | Inosine [internal] -> Inosine [external] | several | - | yegT [b2098] or xapB [b2406] or nupG [b2964] | -
TR1000246 | H+ [internal] + Inosine [external] <-> Inosine [internal] + H+ [external] | several | - | nupC [b2393] | -
TI2000246 | Inosine [internal] + H+ [external] -> H+ [internal] + Inosine [external] | several | - | nepI [b3662] | -
TR0000246 | Inosine [external] <-> Inosine [internal] | several | - | yfeN [b2408] | -
TO1000246 | Inosine [external] + H+ [external] -> H+ [internal] + Inosine [internal] | several | - | nupX [b2161] or nupC [b2393] | -
TO0000246 | Inosine [external] -> Inosine [internal] | several | - | yegT [b2098] or xapB [b2406] or nupG [b2964] or tsx [b0411] | -
TZ5900030 | ATP [internal] + CoA [internal] + Butyrate [external] -> H+ [internal] + AMP [internal] + PPi [internal] + Butyryl-CoA [internal] | several | - | fadD [b1805] or fadK [b1701] or aas [b2836] or caiC [b0037] | -
TO1100242 | H2CO3 [external] + Na+ [external] -> Na+ [internal] + H2CO3 [internal] | several | - | yfbS [b2292] | -
TI0000242 | H2CO3 [internal] -> H2CO3 [external] | several | - | mscL [b3291] or mscS [b2924] or ompF [b0929] or mscM [b4159] or mscK [b0465] | -
TR0000242 | H2CO3 [internal] <-> H2CO3 [external] | several | - | hscA [b2526] or ompA [b0957] or yneE [b1520] or ompF [b0929] or phoE [b0241] or ompC [b2215] or dnaK [b0014] | -
TO1000242 | H2CO3 [external] + H+ [external] -> H+ [internal] + H2CO3 [internal] | several | - | yfbS [b2292] | -
TZ2900111 | H+ [external] + 2 H2CO3 [internal] -> 2 H2CO3 [external] + H+ [internal] | several | - | clcA [b0155] | -
TO0000242 | H2CO3 [external] -> H2CO3 [internal] | several | - | mscL [b3291] or ompF [b0929] or phoE [b0241] or ompC [b2215] or yicG [b3646] or lamB [b4036] or nanC [b4311] or yadS [b0157] | -
TO3001826 | ATP [internal] + Fe-enterochlin [external] + H2O [internal] -> H+ [internal] + Fe-enterochlin [internal] + Phosphate [internal] + ADP [internal] | several | - | fepG [b0589] and fepD [b0590] and fepB [b0592] and fepC [b0588] | -
TI0003726 | Fe-enterochlin [internal] -> Fe-enterochlin [external] | several | - | entS [b0591] or fepA [b0584] | -
TO9900000 | H+ [internal] + Fe-enterochlin [external] -> H+ [internal] + Fe-enterochlin [internal] | several | - | (exbD [b3005] and exbB [b3006]) or fepA [b0584] or tonB [b1252] | -
TO0003726 | Fe-enterochlin [external] -> Fe-enterochlin [internal] | several | - | fepA [b0584] | -
TI0003846 | octanoate [internal] -> octanoate [external] | several | - | ompF [b0929] | -
TZ5900004 | ATP [internal] + octanoate [external] + CoA [internal] -> Octanoyl-CoA [internal] + H+ [internal] + AMP [internal] + PPi [internal] | several | - | fadD [b1805] or fadK [b1701] or aas [b2836] or caiC [b0037] | -
TO3000886 | ATP [internal] + octanoate [external] + H2O [internal] -> H+ [internal] + octanoate [internal] + Phosphate [internal] + ADP [internal] | several | - | msbA [b0914] | -
TI2003846 | octanoate [internal] + H+ [external] -> H+ [internal] + octanoate [external] | several | - | (cusC [b0572] and acrB [b0462] and acrE [b3265]) or emrY [b2367] or emrB [b2686] | -
TR0003846 | octanoate [internal] <-> octanoate [external] | several | - | ompF [b0929] or phoE [b0241] or ompC [b2215] | -
TI3000506 | ATP [internal] + octanoate [internal] + H2O [internal] -> H+ [internal] + ADP [internal] + Phosphate [internal] + octanoate [external] | several | - | msbA [b0914] or yddA [b1496] | -
TI0003845 | beta-Cellobiose [internal] -> beta-Cellobiose [external] | several | - | yjbH [b4029] or yghQ [b2983] or ompF [b0929] or gfcD [b0984] | -
TR0003845 | beta-Cellobiose [internal] <-> beta-Cellobiose [external] | several | - | ompF [b0929] or bglH [b3720] or phoE [b0241] or ompC [b2215] | -
TO0003845 | beta-Cellobiose [external] -> beta-Cellobiose [internal] | several | - | nanC [b4311] | -
TI2003845 | beta-Cellobiose [internal] + H+ [external] -> H+ [internal] + beta-Cellobiose [external] | several | - | setA [b0070] | -
TO0015460 | ferric 2,3-dihydroxybenzoylserine [external] -> ferric 2,3-dihydroxybenzoylserine [internal] | several | - | fiu [b0805] | -
TI0015460 | ferric 2,3-dihydroxybenzoylserine [internal] -> ferric 2,3-dihydroxybenzoylserine [external] | several | - | entS [b0591] | -
TO9900008 | H+ [internal] + ferric 2,3-dihydroxybenzoylserine [external] -> H+ [internal] + ferric 2,3-dihydroxybenzoylserine [internal] | several | - | (exbD [b3005] and exbB [b3006]) or fepA [b0584] or tonB [b1252] or cirA [b2155] | -
TI0002991 | phosphoribulosylformimino-AICAR-phosphate [internal] -> phosphoribulosylformimino-AICAR-phosphate [external] | several | - | ompF [b0929] | -
TR0002991 | phosphoribulosylformimino-AICAR-phosphate [external] <-> phosphoribulosylformimino-AICAR-phosphate [internal] | several | - | ompF [b0929] or phoE [b0241] or ompC [b2215] | -
TO3000972 | ATP [internal] + H2O [internal] + Palmitate [external] -> H+ [internal] + ADP [internal] + Phosphate [internal] + Palmitate [internal] | several | - | msbA [b0914] | -
TI2000214 | Palmitate [internal] + H+ [external] -> H+ [internal] + Palmitate [external] | several | - | (cusC [b0572] and acrB [b0462] and acrE [b3265]) or emrY [b2367] or emrB [b2686] | -
TO0000214 | Palmitate [external] -> Palmitate [internal] | several | - | fadL [b2344] | -
TI3000590 | ATP [internal] + Palmitate [internal] + H2O [internal] -> H+ [internal] + ADP [internal] + Phosphate [internal] + Palmitate [external] | several | - | msbA [b0914] or yddA [b1496] | -
TO3000954 | ATP [internal] + H2O [internal] + 4-Hydroxybutanoate [external] -> H+ [internal] + ADP [internal] + Phosphate [internal] + 4-Hydroxybutanoate [internal] | several | - | msbA [b0914] | -
TI2000728 | 4-Hydroxybutanoate [internal] + H+ [external] -> H+ [internal] + 4-Hydroxybutanoate [external] | several | - | (cusC [b0572] and acrB [b0462] and acrE [b3265]) or emrY [b2367] or emrB [b2686] | -
TI3000572 | ATP [internal] + 4-Hydroxybutanoate [internal] + H2O [internal] -> H+ [internal] + ADP [internal] + Phosphate [internal] + 4-Hydroxybutanoate [external] | several | - | msbA [b0914] or yddA [b1496] | -
TO3000958 | ATP [internal] + ocdca [external] + H2O [internal] -> H+ [internal] + ADP [internal] + Phosphate [internal] + ocdca [internal] | several | - | msbA [b0914] | -
TI2001080 | ocdca [internal] + H+ [external] -> H+ [internal] + ocdca [external] | several | - | (cusC [b0572] and acrB [b0462] and acrE [b3265]) or emrY [b2367] or emrB [b2686] | -
TZ5900018 | ATP [internal] + ocdca [external] + CoA [internal] -> strcoa [internal] + H+ [internal] + AMP [internal] + PPi [internal] | several | - | fadD [b1805] or fadK [b1701] or aas [b2836] or caiC [b0037] | -
TO0001080 | ocdca [external] -> ocdca [internal] | several | - | fadL [b2344] | -
TI3000576 | ATP [internal] + ocdca [internal] + H2O [internal] -> H+ [internal] + ADP [internal] + Phosphate [internal] + ocdca [external] | several | - | msbA [b0914] or yddA [b1496] | -
TI0002979 | phosphoribosylformiminoaicar-phosphate [internal] -> phosphoribosylformiminoaicar-phosphate [external] | several | - | ompF [b0929] | -
TR0002979 | phosphoribosylformiminoaicar-phosphate [external] <-> phosphoribosylformiminoaicar-phosphate [internal] | several | - | ompF [b0929] or phoE [b0241] or ompC [b2215] | -
TO1100653 | Na+ [external] + D-Galactonate [external] -> Na+ [internal] + D-Galactonate [internal] | several | - | dgoT [b3691] or gudP [b2789] or garP [b3127] or lgoT [b4356] | -
TI0000653 | D-Galactonate [internal] -> D-Galactonate [external] | several | - | ompF [b0929] | -
TO1900019 | D-Galactonate [external] + 2 H+ [external] -> 2 H+ [internal] + D-Galactonate [internal] | several | - | dgoT [b3691] or gudP [b2789] or garP [b3127] | -
TR0000653 | D-Galactonate [internal] <-> D-Galactonate [external] | several | - | ompF [b0929] or phoE [b0241] or ompC [b2215] | -
TO1000653 | D-Galactonate [external] + H+ [external] -> H+ [internal] + D-Galactonate [internal] | several | - | dgoT [b3691] or gudP [b2789] or garP [b3127] or lgoT [b4356] or ygbN [b2740] | -
TO1100652 | D-Mucic acid [external] + Na+ [external] -> D-Mucic acid [internal] + Na+ [internal] | several | - | gudP [b2789] or kgtP [b2587] or garP [b3127] or lgoT [b4356] | -
TR1100652 | D-Mucic acid [external] + Na+ [external] <-> D-Mucic acid [internal] + Na+ [internal] | several | - | dctA [b3528] | -
TI0000652 | D-Mucic acid [internal] -> D-Mucic acid [external] | several | - | ompF [b0929] | -
TO1000652 | D-Mucic acid [external] + H+ [external] -> D-Mucic acid [internal] + H+ [internal] | several | - | gudP [b2789] or kgtP [b2587] or garP [b3127] or lgoT [b4356] | -
TR1000652 | D-Mucic acid [external] + H+ [external] <-> D-Mucic acid [internal] + H+ [internal] | several | - | dctA [b3528] | -
TR0000652 | D-Mucic acid [internal] <-> D-Mucic acid [external] | several | - | ompF [b0929] or phoE [b0241] or ompC [b2215] | -
TO3002299 | ATP [internal] + TPP [external] + H2O [internal] -> H+ [internal] + TPP [internal] + Phosphate [internal] + ADP [internal] | several | - | thiP [b0067] and thiQ [b0066] and thiB [b0068] | -
TR2000056 | TPP [internal] + H+ [external] <-> H+ [internal] + TPP [external] | several | - | emrE [b0543] | -
TO0005274 | Palmitoleic acid [external] -> Palmitoleic acid [internal] | several | - | fadL [b2344] | -
TI2005274 | H+ [external] + Palmitoleic acid [internal] -> H+ [internal] + Palmitoleic acid [external] | several | - | (cusC [b0572] and acrB [b0462] and acrE [b3265]) or emrY [b2367] or emrB [b2686] | -
TO3001054 | ATP [internal] + H2O [internal] + Palmitoleic acid [external] -> H+ [internal] + Phosphate [internal] + ADP [internal] + Palmitoleic acid [internal] | several | - | msbA [b0914] | -
TI3000669 | ATP [internal] + H2O [internal] + Palmitoleic acid [internal] -> H+ [internal] + Phosphate [internal] + ADP [internal] + Palmitoleic acid [external] | several | - | msbA [b0914] or yddA [b1496] | -
TO1100216 | Na+ [external] + Chorismate [external] -> Na+ [internal] + Chorismate [internal] | several | - | kgtP [b2587] | -
TR1100216 | Na+ [external] + Chorismate [external] <-> Na+ [internal] + Chorismate [internal] | several | - | dctA [b3528] | -
TI0000216 | Chorismate [internal] -> Chorismate [external] | several | - | ompF [b0929] | -
TR1000216 | H+ [external] + Chorismate [external] <-> H+ [internal] + Chorismate [internal] | several | - | dctA [b3528] | -
TR0000216 | Chorismate [internal] <-> Chorismate [external] | several | - | ompF [b0929] or phoE [b0241] or ompC [b2215] | -
TO1000216 | H+ [external] + Chorismate [external] -> H+ [internal] + Chorismate [internal] | several | - | kgtP [b2587] | -
TZ5900005 | ATP [internal] + Hexanoate [external] + CoA [internal] -> Hexanoyl-CoA [internal] + H+ [internal] + AMP [internal] + PPi [internal] | several | - | fadD [b1805] or fadK [b1701] or aas [b2836] or caiC [b0037] | -
TO3000902 | ATP [internal] + Hexanoate [external] + H2O [internal] -> H+ [internal] + ADP [internal] + Phosphate [internal] + Hexanoate [internal] | several | - | msbA [b0914] | -
TI0001113 | Hexanoate [internal] -> Hexanoate [external] | several | - | ompF [b0929] | -
TR0001113 | Hexanoate [internal] <-> Hexanoate [external] | several | - | ompF [b0929] or phoE [b0241] or ompC [b2215] | -
TI2001113 | Hexanoate [internal] + H+ [external] -> H+ [internal] + Hexanoate [external] | several | - | (cusC [b0572] and acrB [b0462] and acrE [b3265]) or emrY [b2367] or emrB [b2686] | -
TI3000520 | ATP [internal] + Hexanoate [internal] + H2O [internal] -> H+ [internal] + ADP [internal] + Phosphate [internal] + Hexanoate [external] | several | - | msbA [b0914] or yddA [b1496] | -
TO1100223 | Na+ [external] + Glycerate [external] -> Na+ [internal] + Glycerate [internal] | several | - | gudP [b2789] or garP [b3127] or lgoT [b4356] | -
TI0000223 | Glycerate [internal] -> Glycerate [external] | several | - | ompF [b0929] | -
TR0000223 | Glycerate [external] <-> Glycerate [internal] | several | - | ompF [b0929] or phoE [b0241] or ompC [b2215] | -
TO1000223 | H+ [external] + Glycerate [external] -> H+ [internal] + Glycerate [internal] | several | - | gudP [b2789] or garP [b3127] or lgoT [b4356] | -
TZ4900017 | Chitobiose [external] + Phosphoenolpyruvate [internal] -> Pyruvate [internal] + 2-acetamido-2-deoxy-6-O-phosphonato-beta-D-glucopyranosyl-(1->4)-2-acetamido-2-deoxy-D-glucopyranose [internal] | several | - | (chbC [b1737] and chbB [b1738] and chbA [b1736] and ptsH [b2415] and ptsI [b2416]) or (manX [b1817] and manY [b1818] and manZ [b1819] and ptsH [b2415] and ptsI [b2416]) or (ptsG [b1101] and ptsH [b2415] and ptsI [b2416]) | -
TZ4900002 | Phosphoenolpyruvate [internal] + Dulcose [external] -> Pyruvate [internal] + Galactitol 1-phosphate [internal] | several | - | (gatB [b2093] and gatA [b2094] and sgcC [b4304] and ptsH [b2415] and ptsI [b2416]) or (manX [b1817] and manY [b1818] and manZ [b1819] and ptsH [b2415] and ptsI [b2416]) or (ptsG [b1101] and ptsH [b2415] and ptsI [b2416]) | -
TI0003752 | Galactitol 1-phosphate [internal] -> Galactitol 1-phosphate [external] | several | - | ompF [b0929] | -
TR0003752 | Galactitol 1-phosphate [internal] <-> Galactitol 1-phosphate [external] | several | - | ompF [b0929] or phoE [b0241] or ompC [b2215] | -
TI0024363 | Cs+ [internal] -> Cs+ [external] | several | - | mscL [b3291] or mscS [b2924] or ompF [b0929] or mscM [b4159] or mscK [b0465] | -
TR0024363 | Cs+ [internal] <-> Cs+ [external] | several | - | ybhM [b0787] or hscA [b2526] or pppA [b2972] or ompF [b0929] or phoE [b0241] or ompC [b2215] or dnaK [b0014] or yccA [b0970] | -
TO0024363 | Cs+ [external] -> Cs+ [internal] | several | - | mscL [b3291] or ompF [b0929] or yicG [b3646] or lamB [b4036] or yadS [b0157] | -
TI3000041 | ATP [internal] + Cs+ [internal] + H2O [internal] -> H+ [internal] + ADP [internal] + Phosphate [internal] + Cs+ [external] | several | - | ybbP [b0496] and ybbA [b0495] | -
TI0000388 | Allantoate [internal] -> Allantoate [external] | several | - | ompF [b0929] | -
TR0000388 | Allantoate [external] <-> Allantoate [internal] | several | - | ompF [b0929] or phoE [b0241] or ompC [b2215] | -
TI0001262 | Amylotriose [internal] -> Amylotriose [external] | several | - | yjbH [b4029] or yghQ [b2983] or ompF [b0929] or gfcD [b0984] | -
TO3000138 | Amylotriose [external] + ATP [internal] + H2O [internal] -> H+ [internal] + Amylotriose [internal] + Phosphate [internal] + ADP [internal] | several | - | malG [b4032] and malE [b4034] and malF [b4033] and malK [b4035] | -
TR0001262 | Amylotriose [external] <-> Amylotriose [internal] | several | - | ompF [b0929] or phoE [b0241] or ompC [b2215] | -
TO0001262 | Amylotriose [external] -> Amylotriose [internal] | several | - | lamB [b4036] or nanC [b4311] | -
TI0002851 | AICAR [internal] -> AICAR [external] | several | - | ompF [b0929] | -
TR0002851 | AICAR [external] <-> AICAR [internal] | several | - | ompF [b0929] or phoE [b0241] or ompC [b2215] | -
TO0001171 | Dulcose [external] -> Dulcose [internal] | several | - | ompF [b0929] | -
TI0001171 | Dulcose [internal] -> Dulcose [external] | several | - | ompF [b0929] | -
TO1101171 | Na+ [external] + Dulcose [external] -> Na+ [internal] + Dulcose [internal] | several | - | yihP [b3877] or yidK [b3679] | -
TR0001171 | Dulcose [internal] <-> Dulcose [external] | several | - | glpF [b3927] or ompF [b0929] or phoE [b0241] or ompC [b2215] | -
TO1001171 | Dulcose [external] + H+ [external] -> H+ [internal] + Dulcose [internal] | several | - | yihP [b3877] | -
TO3000287 | ATP [internal] + H2O [internal] + Dulcose [external] -> H+ [internal] + Phosphate [internal] + ADP [internal] + Dulcose [internal] | several | - | (ytfT [b4230] and ytfR [b4485] and yjfF [b4231] and ytfQ [b4227]) or (yphE [b2547] and yphF [b2548] and yphD [b2546]) | -
TI0000226 | HYXN [internal] -> HYXN [external] | several | - | ompF [b0929] | -
TR0000226 | HYXN [external] <-> HYXN [internal] | several | - | ompF [b0929] or phoE [b0241] or ompC [b2215] | -
TO0000226 | HYXN [external] -> HYXN [internal] | several | - | ompF [b0929] | -
TO1000226 | HYXN [external] + H+ [external] -> H+ [internal] + HYXN [internal] | several | - | ghxP [b4064] or adeP [b3714] or ghxQ [b4464] or adeQ [b3664] | -
TI0000227 | L-Homoserine [internal] -> L-Homoserine [external] | several | - | yedA [b1959] or ychE [b1242] | -
TR2000227 | H+ [external] + L-Homoserine [internal] <-> H+ [internal] + L-Homoserine [external] | several | - | yahN [b0328] | -
TO1000227 | L-Homoserine [external] + H+ [external] -> H+ [internal] + L-Homoserine [internal] | several | - | cyuP [b3110] or yqeG [b2845] or yhjV [b3539] or ybaT [b0486] | -
TI2000227 | H+ [external] + L-Homoserine [internal] -> H+ [internal] + L-Homoserine [external] | several | - | rhtB [b3824] or rhtC [b3823] or rhtA [b0813] | -
TI0002884 | FAICAR [internal] -> FAICAR [external] | several | - | ompF [b0929] | -
TR0002884 | FAICAR [external] <-> FAICAR [internal] | several | - | ompF [b0929] or phoE [b0241] or ompC [b2215] | -
TI0000222 | GLCN [internal] -> GLCN [external] | several | - | ompF [b0929] | -
TR0000222 | GLCN [internal] <-> GLCN [external] | several | - | ompF [b0929] or phoE [b0241] or ompC [b2215] | -
TO1000222 | GLCN [external] + H+ [external] -> H+ [internal] + GLCN [internal] | several | - | yjhF [b4296] or idnT [b4265] or gntT [b3415] or gntU [b4476] or gntP [b4321] or dsdX [b2365] or ygbN [b2740] | -
TI0000211 | Butyrate [internal] -> Butyrate [external] | several | - | ompF [b0929] | -
TO3001037 | ATP [internal] + H2O [internal] + Butyrate [external] -> H+ [internal] + Phosphate [internal] + ADP [internal] + Butyrate [internal] | several | - | msbA [b0914] | -
TI3000652 | ATP [internal] + H2O [internal] + Butyrate [internal] -> H+ [internal] + Phosphate [internal] + ADP [internal] + Butyrate [external] | several | - | msbA [b0914] or yddA [b1496] | -
TR0000211 | Butyrate [internal] <-> Butyrate [external] | several | - | ompF [b0929] or phoE [b0241] or ompC [b2215] | -
TI2000211 | H+ [external] + Butyrate [internal] -> H+ [internal] + Butyrate [external] | several | - | (cusC [b0572] and acrB [b0462] and acrE [b3265]) or emrY [b2367] or emrB [b2686] | -
TO0001157 | Chitobiose [external] -> Chitobiose [internal] | several | - | chiP [b0681] or nanC [b4311] | -
TI0001157 | Chitobiose [internal] -> Chitobiose [external] | several | - | yjbH [b4029] or yghQ [b2983] or ompF [b0929] or gfcD [b0984] | -
TR0001157 | Chitobiose [internal] <-> Chitobiose [external] | several | - | ompF [b0929] or phoE [b0241] or ompC [b2215] | -
TI0000207 | Guanine [internal] -> Guanine [external] | several | - | ompF [b0929] | -
TR0000207 | Guanine [internal] <-> Guanine [external] | several | - | ompF [b0929] or phoE [b0241] or ompC [b2215] | -
TO0000207 | Guanine [external] -> Guanine [internal] | several | - | ompF [b0929] | -
TO1000207 | Guanine [external] + H+ [external] -> H+ [internal] + Guanine [internal] | several | - | ghxP [b4064] or ghxQ [b4464] | -
TO0003343 | Phenylpropanoate [external] -> Phenylpropanoate [internal] | several | - | hcaT [b2536] | -
TI0003343 | Phenylpropanoate [internal] -> Phenylpropanoate [external] | several | - | ompF [b0929] | -
TR0003343 | Phenylpropanoate [internal] <-> Phenylpropanoate [external] | several | - | ompF [b0929] or phoE [b0241] or ompC [b2215] | -
TO3001070 | ATP [internal] + 2-octadecanoyl-sn-glycerol 3-phosphate [external] + H2O [internal] -> H+ [internal] + Phosphate [internal] + ADP [internal] + 2-octadecanoyl-sn-glycerol 3-phosphate [internal] | several | - | msbA [b0914] | -
TI2015358 | 2-octadecanoyl-sn-glycerol 3-phosphate [internal] + H+ [external] -> H+ [internal] + 2-octadecanoyl-sn-glycerol 3-phosphate [external] | several | - | (cusC [b0572] and acrB [b0462] and acrE [b3265]) or emrY [b2367] or emrB [b2686] | -
TI3000685 | ATP [internal] + 2-octadecanoyl-sn-glycerol 3-phosphate [internal] + H2O [internal] -> H+ [internal] + ADP [internal] + Phosphate [internal] + 2-octadecanoyl-sn-glycerol 3-phosphate [external] | several | - | msbA [b0914] or yddA [b1496] | -
TI0000608 | D-Altronate [internal] -> D-Altronate [external] | several | - | ompF [b0929] | -
TO1000608 | D-Altronate [external] + H+ [external] -> H+ [internal] + D-Altronate [internal] | several | - | ygbN [b2740] | -
TR0000608 | D-Altronate [internal] <-> D-Altronate [external] | several | - | ompF [b0929] or phoE [b0241] or ompC [b2215] | -
TO3001045 | 1-octadecanoyl-sn-glycerol 3-phosphate [external] + ATP [internal] + H2O [internal] -> 1-octadecanoyl-sn-glycerol 3-phosphate [internal] + H+ [internal] + Phosphate [internal] + ADP [internal] | several | - | msbA [b0914] | -
TI2015329 | 1-octadecanoyl-sn-glycerol 3-phosphate [internal] + H+ [external] -> H+ [internal] + 1-octadecanoyl-sn-glycerol 3-phosphate [external] | several | - | (cusC [b0572] and acrB [b0462] and acrE [b3265]) or emrY [b2367] or emrB [b2686] | -
TI3000660 | 1-octadecanoyl-sn-glycerol 3-phosphate [internal] + ATP [internal] + H2O [internal] -> H+ [internal] + 1-octadecanoyl-sn-glycerol 3-phosphate [external] + ADP [internal] + Phosphate [internal] | several | - | msbA [b0914] or yddA [b1496] | -
TI0000274 | Citrulline [internal] -> Citrulline [external] | several | - | yedA [b1959] or ompF [b0929] or ychE [b1242] or yddG [b1473] | -
TR1000274 | Citrulline [external] + H+ [external] <-> H+ [internal] + Citrulline [internal] | several | - | ansP [b1453] | -
TI2000274 | Citrulline [internal] + H+ [external] -> H+ [internal] + Citrulline [external] | several | - | rhtC [b3823] | -
TR0000274 | Citrulline [internal] <-> Citrulline [external] | several | - | ompF [b0929] or phoE [b0241] or ompC [b2215] | -
TR2000274 | Citrulline [internal] + H+ [external] <-> H+ [internal] + Citrulline [external] | several | - | yahN [b0328] | -
TO1000274 | Citrulline [external] + H+ [external] -> H+ [internal] + Citrulline [internal] | several | - | cyuP [b3110] or yqeG [b2845] or yhjV [b3539] or ybaT [b0486] | -
TI0001101 | Carbamate [internal] -> Carbamate [external] | several | - | yedA [b1959] or ompF [b0929] or ychE [b1242] or yddG [b1473] | -
TR1001101 | Carbamate [external] + H+ [external] <-> H+ [internal] + Carbamate [internal] | several | - | ansP [b1453] | -
TI2001101 | Carbamate [internal] + H+ [external] -> H+ [internal] + Carbamate [external] | several | - | rhtC [b3823] | -
TR0001101 | Carbamate [internal] <-> Carbamate [external] | several | - | ompF [b0929] or phoE [b0241] or ompC [b2215] | -
TR2001101 | Carbamate [internal] + H+ [external] <-> H+ [internal] + Carbamate [external] | several | - | yahN [b0328] | -
TO1001101 | Carbamate [external] + H+ [external] -> H+ [internal] + Carbamate [internal] | several | - | cyuP [b3110] or yqeG [b2845] or yhjV [b3539] or ybaT [b0486] | -

Subsystem: Transport